Folate biosynthesis in Lactiplantibacillus plantarum
Subsystem of Lactobacillus plantarum strain T10 (Tjmoutinho/Lactobacillus), a genome-scale metabolic model of Lactiplantibacillus plantarum. It holds 10 reactions and 8 genes.
The model file names no subsystems; reactions are grouped by the subsystem or pathway that their identifiers have in BiGG, VMH, KEGG or MetaCyc, so a group may be only a fragment of its pathway.

reaction | equation | compartment | EC | gene rule | PMID
rxn02504_c: 2-amino-4-hydroxy-6-(D-erythro-1,2,3-trihydroxypropyl)-7,8-dihydropteridine glycolaldehyde-lyase | Dihydroneopterin <-> Glycolaldehyde + 6-hydroxymethyl dihydropterin | cytosol | 4.1.2.25 | 1590_._327_._peg_._2841 | -
rxn02503_c: ATP:2-amino-4-hydroxy-6-hydroxymethyl-7,8-dihydropteridine 6'-pyrophosphotransferase | ATP + 6-hydroxymethyl dihydropterin <-> AMP + H+ + 2-Amino-4-hydroxy-6-hydroxymethyl-7-8-dihydropteridinediphosphate | cytosol | 2.7.6.3 | 1590_._327_._peg_._2842 | -
rxn02201_c: 2-amino-4-hydroxy-6-hydroxymethyl-7,8-dihydropteridine-diphosphate:4-aminobenzoate 2-amino-4-hydroxydihydropteridine-6-methenyltransferase | ABEE + 2-Amino-4-hydroxy-6-hydroxymethyl-7-8-dihydropteridinediphosphate -> PPi + H+ + Dihydropteroate | cytosol | 2.5.1.15 | 1590_._327_._peg_._2846 or 1590_._327_._peg_._1374 | -
rxn02200_c: 2-amino-4-hydroxy-6-hydroxymethyl-7,8-dihydropteridine:4-aminobenzoate 2-amino-4-hydroxydihydropteridine-6-methenyltransferase | ABEE + 6-hydroxymethyl dihydropterin <-> H2O + Dihydropteroate | cytosol | 2.5.1.15 | 1590_._327_._peg_._2846 or 1590_._327_._peg_._1374 | -
rxn01603_c: 7,8-dihydropteroate:L-glutamate ligase (ADP-forming) | ATP + L-Glutamate + Dihydropteroate -> ADP + Phosphate + H+ + Dihydrofolate | cytosol | 6.3.2.12, 6.3.2.17 | (1590_._327_._peg_._1657 or 1590_._327_._peg_._2844) and (1590_._327_._peg_._1657 or 1590_._327_._peg_._2844) | -
rxn00302_c: GTP 8,9-hydrolase | H2O + GTP -> Formamidopyrimidine nucleoside triphosphate | cytosol | 3.5.4.16 | 1590_._327_._peg_._2843 or 1590_._327_._peg_._2136 | -
rxn03419_c: formamidopyrimidine nucleoside triphosphate amidohydrolase | H2O + Formamidopyrimidine nucleoside triphosphate <-> Formate + H+ + 2,5-Diaminopyrimidine nucleoside triphosphate | cytosol | 3.5.4.16 | 1590_._327_._peg_._2843 or 1590_._327_._peg_._2136 | -
rxn03421_c: 2,5-Diaminopyrimidine nucleoside triphosphate mutase | 2,5-Diaminopyrimidine nucleoside triphosphate <-> 2,5-Diamino-6-(5'-triphosphoryl-3',4'-trihydroxy-2'-oxopentyl)- amino-4-oxopyrimidine | cytosol | 3.5.4.16 | 1590_._327_._peg_._2843 or 1590_._327_._peg_._2136 | -
rxn03174_c: 2-Amino-4-hydroxy-6-(erythro-1,2,3-trihydroxypropyl) dihydropteridine triphosphate hydrolase | 2,5-Diamino-6-(5'-triphosphoryl-3',4'-trihydroxy-2'-oxopentyl)- amino-4-oxopyrimidine -> H2O + 7,8-Dihydroneopterin 3'-triphosphate | cytosol | 3.5.4.16 | 1590_._327_._peg_._2843 or 1590_._327_._peg_._2136 | -
rxn00689_c: Tetrahydrofolate:L-glutamate gamma-ligase (ADP-forming) | ATP + L-Glutamate + Tetrahydrofolate -> ADP + Phosphate + H+ + THF-L-glutamate | cytosol | 6.3.2.17 | (1590_._327_._peg_._1657 or 1590_._327_._peg_._2844) and (1590_._327_._peg_._1657 or 1590_._327_._peg_._2844) | -